Methanococcus_maripaludis_S2_SEED_model (marichards/methanococcus): Cysteine and methionine metabolism
Organism: Methanococcus maripaludis S2
12 reactions and 9 genes.
The model file names no subsystems; reactions are grouped by the subsystem or pathway that their identifiers have in BiGG, VMH, KEGG or MetaCyc, so a group may be only a fragment of its pathway.

reaction | equation | compartment | EC | gene rule | PMID
rxn00952_c0: O-Acetyl-L-homoserine acetate-lyase (adding methanethiol) | O-Acetyl-L-homoserine + H2S → H+ + Homocysteine + Acetate | cytosol | 2.5.1.49 | fig|267377.1.peg.12 | -
rxn03052_c0: 5-Methyltetrahydropteroyltri-L-glutamate:L-homocysteine | Homocysteine + 5-Methyltetrahydropteroyltri-L-glutamate ⇌ Tetrahydropteroyltri-L-glutamate + L-Methionine | cytosol | 2.1.1.14 | fig|267377.1.peg.401 | -
rxn00126_c0: ATP:L-methione S-adenosyltransferase | L-Methionine + ATP + H2O → Phosphate + S-Adenosyl-L-methionine + PPi | cytosol | 2.5.1.6 | fig|267377.1.peg.1640 | -
rxn00127_c0: S-Adenosyl-L-methionine carboxy-lyase | H+ + S-Adenosyl-L-methionine → CO2 + S-Adenosylmethioninamine | cytosol | 4.1.1.50 | fig|267377.1.peg.1583 | -
rxn01406_c0: S-Adenosylmethioninamine:putrescine 3-aminopropyltransferase | Putrescine + S-Adenosylmethioninamine → H+ + 5-Methylthioadenosine + Spermidine | cytosol | 2.5.1.16 | fig|267377.1.peg.1584 | -
rxn01022_c0: 5'-Methylthioadenosine:orthophosphate | H+ + 5-Methylthioadenosine + Phosphate ⇌ Adenine + methylthioribose-1-phosphate | cytosol | 2.4.2.28 | fig|267377.1.peg.185 | -
rxn03057_c0: 5-Methylthio-5-deoxy-D-ribose-1-phosphate ketol-isomerase | methylthioribose-1-phosphate ⇌ methylthioribulose-1-phosphate | cytosol | 5.3.1.23 | fig|267377.1.peg.1618 | -
rxn06077_c0: L-methionine:oxidized-thioredoxin S-oxidoreductase | trdox + L-Methionine + H2O ⇌ L-Methionine S-oxide + trdrd | cytosol | 1.8.4.13 | fig|267377.1.peg.848 | -
rxn06078_c0: O-Acetyl-L-homoserine acetate-lyase (adding methanethiol) | O-Acetyl-L-homoserine + H2S2O3 + trdrd → trdox + Homocysteine + Sulfite + Acetate | cytosol | 2.5.1.49 | fig|267377.1.peg.12 | -
rxn00141_c0: S-Adenosyl-L-homocysteine hydrolase | H2O + S-Adenosyl-homocysteine ⇌ Adenosine + Homocysteine | cytosol | 3.3.1.1 | fig|267377.1.peg.920 | -
rxn00693_c0: 5-Methyltetrahydrofolate:L-homocysteine S-methyltransferase | L-Methionine + Tetrahydrofolate → 5-Methyltetrahydrofolate + Homocysteine | cytosol | 2.1.1.13 | unknown gene | -
rxn05957_c0: O-Succinyl-L-homoserine succinate-lyase (adding cysteine) | H2S + O-Succinyl-L-homoserine → H+ + Succinate + Homocysteine | cytosol | 2.5.1.- | fig|267377.1.peg.12 | -

Genes: fig|267377.1.peg.12, fig|267377.1.peg.401, fig|267377.1.peg.1584, fig|267377.1.peg.185, fig|267377.1.peg.1618, fig|267377.1.peg.1640, fig|267377.1.peg.1583, fig|267377.1.peg.920, fig|267377.1.peg.848